Cardiolipin Biosynthesis CL(a-13:0/i-16:0/i-22:0/i-22:0)[rac] (PW540619)

Organism: Mus musculus
Category: Metabolic
Propagated by homology from PW456156

Description:
Cardiolipin (CL) is an important component of the inner mitochondrial membrane where it constitutes about 20% of the total lipid composition. It is essential for the optimal function of numerous enzymes that are involved in mitochondrial energy metabolism (Wikipedia). Cardiolipin biosynthesis occurs mainly in the mitochondria, but there also exists an alternative synthesis route for CDP-diacylglycerol that takes place in the endoplasmic reticulum. This second route may supplement this pathway. All membrane-localized enzymes are coloured dark green in the image. First, dihydroxyacetone phosphate (or glycerone phosphate) from glycolysis is used by the cytosolic enzyme glycerol-3-phosphate dehydrogenase [NAD(+)] to synthesize sn-glycerol 3-phosphate. Second, the mitochondrial outer membrane enzyme glycerol-3-phosphate acyltransferase esterifies an acyl-group to the sn-1 position of sn-glycerol 3-phosphate to form 1-acyl-sn-glycerol 3-phosphate (lysophosphatidic acid or LPA). Third, the enzyme 1-acyl-sn-glycerol-3-phosphate acyltransferase converts LPA into phosphatidic acid (PA or 1,2-diacyl-sn-glycerol 3-phosphate) by esterifying an acyl-group to the sn-2 position of the glycerol backbone. PA is then transferred to the inner mitochondrial membrane to continue cardiolipin synthesis. Fourth, magnesium-dependent phosphatidate cytidylyltransferase catalyzes the conversion of PA into CDP-diacylglycerol. Fifth, CDP-diacylglycerol--glycerol-3-phosphate 3-phosphatidyltransferase synthesizes phosphatidylglycerophosphate (PGP). Sixth, phosphatidylglycerophosphatase and protein-tyrosine phosphatase dephosphorylates PGP to form phosphatidylglycerol (PG). Last, cardiolipin synthase catalyzes the synthesis of cardiolipin by transferring a phosphatidyl group from a second CDP-diacylglycerol to PG. It requires a divalent metal cation cofactor.

Proteins:
Glycerol-3-phosphate dehydrogenase [NAD(+)], cytoplasmic (Gpd1, P13707); Glycerol-3-phosphate dehydrogenase [NAD(+)], cytoplasmic (Gpd1, Q5DTS5); 1-Acyl-sn-glycerol-3-phosphate acyltransferase epsilon (Agpat5, Q9D1E8); 1-acyl-sn-glycerol-3-phosphate acyltransferase epsilon (Agpat5, Q8CGN6); Phosphatidate cytidylyltransferase 2 (Cds2, Q99L43); Phosphatidate cytidylyltransferase 2 (Cds2, Q6NSU1); CDP-diacylglycerol--glycerol-3-phosphate 3-phosphatidyltransferase, mitochondrial (Pgs1, Q8BHF7); CDP-diacylglycerol--glycerol-3-phosphate 3-phosphatidyltransferase, mitochondrial (Pgs1, Q8R4R7); Phosphatidylglycerophosphatase and protein-tyrosine phosphatase 1 (Ptpmt1, Q66GT5); Phosphatidylglycerophosphatase and protein-tyrosine phosphatase 1 (Ptpmt1, Q9D622); Glycerol-3-phosphate acyltransferase; Cardiolipin synthase

Genes in the diagram:
Gpam, Crls1

Metabolites:
Anteisotridecanoyl-CoA; CDP-DG(a-13:0/i-16:0); CDP-DG(i-22:0/i-22:0); Coenzyme A; Cytidine monophosphate; Cytidine triphosphate; Dihydroxyacetone phosphate; Glycerol 3-phosphate; Hydrogen Ion; Isohexadecanoyl-CoA; LysoPA(a-13:0/0:0); NAD; NADH; PA(a-13:0/i-16:0); PG(16:0/16:0); PGP(a-13:0/i-16:0); Phosphate; Pyrophosphate; Water

Reactions among these elements:
1. Dihydroxyacetone phosphate + NADH => Glycerol 3-phosphate + NAD; catalyst: Glycerol-3-phosphate dehydrogenase [NAD(+)], cytoplasmic (Gpd1)
2. Anteisotridecanoyl-CoA + Glycerol 3-phosphate => Coenzyme A + LysoPA(a-13:0/0:0); catalyst: Glycerol-3-phosphate acyltransferase
3. LysoPA(a-13:0/0:0) + Isohexadecanoyl-CoA => PA(a-13:0/i-16:0) + Coenzyme A; catalyst: 1-Acyl-sn-glycerol-3-phosphate acyltransferase epsilon
4. Cytidine triphosphate + PA(a-13:0/i-16:0) => Pyrophosphate + CDP-DG(a-13:0/i-16:0); catalyst: Phosphatidate cytidylyltransferase 2
5. CDP-DG(a-13:0/i-16:0) + Glycerol 3-phosphate => PGP(a-13:0/i-16:0) + Cytidine monophosphate; catalyst: CDP-diacylglycerol--glycerol-3-phosphate 3-phosphatidyltransferase, mitochondrial